Generic genome-scale metabolic model of Homo sapiens (lalith747/se23ucab012-imat-metabolic-pipeline): Pool reactions (part 1 of 2)
Organism: Homo sapiens
48 reactions and 11 genes.

1. 1-acylglycerol acylhydrolase, EC 3.1.1.23
   1-acylglycerol-VLDL pool + H2O => fatty acid-VLDL pool + glycerol  (cytosol)
   Genes: MGLL or ABHD12 or ABHD6

2. fatty acid-uptake pool formation
   0.5 fatty acid-chylomicron pool + 0.5 fatty acid-VLDL pool => fatty acid-uptake pool  (extracellular)

3. (10Z)-heptadecenoic acid formation
   fatty acid-uptake pool => 0.0001 (10Z)-heptadecenoic acid + 0.0001 (11Z,14Z)-eicosadienoic acid + 0.0001 (11Z,14Z,17Z)-eicosatrienoic acid + 0.0001 (13Z)-eicosenoic acid + 0.0001 (13Z)-octadecenoic acid + 0.0001 (13Z,16Z)-docosadienoic acid + 0.0001 (4Z,7Z,10Z,13Z,16Z)-DPA + 0.0001 (6Z,9Z)-octadecadienoic acid + 0.0001 (6Z,9Z,12Z,15Z,18Z)-TPA + 0.0001 (6Z,9Z,12Z,15Z,18Z,21Z)-THA + 0.0001 (7Z)-octadecenoic acid + 0.0001 (7Z)-tetradecenoic acid + 0.0001 (9E)-tetradecenoic acid + 0.0001 (9Z,12Z,15Z,18Z)-TTA + 0.0001 (9Z,12Z,15Z,18Z,21Z)-TPA + 0.0001 10,13,16,19-docosatetraenoic acid + 0.0001 (10Z,13Z,16Z)-docosatrienoic acid + 0.0001 12,15,18,21-tetracosatetraenoic acid + 0.0001 13,16,19-docosatrienoic acid + 0.0001 7-palmitoleic acid + 0.0001 8,11-eicosadienoic acid + 0.0001 9-eicosenoic acid + 0.0001 9-heptadecylenic acid + 0.0001 adrenic acid + 0.0082 arachidonate + 0.0001 behenic acid + 0.0001 cerotic acid + 0.0001 cis-cetoleic acid + 0.0001 cis-erucic acid + 0.0001 cis-gondoic acid + 0.0001 cis-vaccenic acid + 0.0041 DHA + 0.002 dihomo-gamma-linolenate + 0.0001 DPA + 0.0001 eicosanoate + 0.0001 elaidate + 0.001 EPA + 0.0001 gamma-linolenate + 0.0001 heneicosanoic acid + 0.0001 lauric acid + 0.0001 lignocerate + 0.1535 linoleate + 0.0092 linolenate + 0.0001 margaric acid + 0.0001 mead acid + 0.0338 myristic acid + 0.0001 nervonic acid + 0.0001 nonadecylic acid + 0.3837 oleate + 0.0001 omega-3-arachidonic acid + 0.3015 palmitate + 0.0522 palmitolate + 0.0001 pentadecylic acid + 0.0001 physeteric acid + 0.046 stearate + 0.0001 stearidonic acid + 0.0001 tricosanoic acid + 0.0001 tridecylic acid + 0.0001 ximenic acid  (extracellular)

4. lipoprotein lipase (HDL), EC 3.1.1.34
   HDL => 20 cholesterol + 160 cholesterol-ester pool + HDL remnant  (extracellular)
   Genes: LPL

5. lipoprotein lipase (LDL), EC 3.1.1.34
   LDL => 680 cholesterol + 1515 cholesterol-ester pool + LDL remnant  (extracellular)
   Genes: LPL

6. lipid droplet formation
   0.19 1,2-diacylglycerol-LD-TAG pool + 0.0014 1-acyl-PE pool + 0.0024 1-radyl-2-acyl-sn-glycero-3-phosphocholine + 0.0006 2-lysolecithin pool + 0.005 cholesterol + 0.34 cholesterol-ester pool + 0.0008 O-1-alk-1-enyl-2-acyl-sn-glycero-3-phosphoethanolamine + 0.0092 PC-LD pool + 0.0034 PE-LD pool + 0.0016 PI pool + 0.0002 PS-LD pool + 0.0004 SM pool + 0.44 TAG-LD pool + 0.005 fatty acid pool => lipid droplet  (cytosol)
   Genes: PLIN3 or FITM1 or PLIN2 or PLIN1 or PLIN4 or BSCL2 or FITM2

7. phospholipids extracellular pool formation
   2 bile-PC pool + PC-LD pool + PE-LD pool => phospholipids extracellular pool  (extracellular)

8. (10Z)-heptadecenoic acid formation
   fatty acid-LD-TG1 pool (liver tissue) => 0.0001 (10Z)-heptadecenoic acid + 0.0001 (11Z,14Z)-eicosadienoic acid + 0.0001 (11Z,14Z,17Z)-eicosatrienoic acid + 0.0001 (13Z)-eicosenoic acid + 0.0001 (13Z)-octadecenoic acid + 0.0001 (13Z,16Z)-docosadienoic acid + 0.0001 (4Z,7Z,10Z,13Z,16Z)-DPA + 0.0001 (6Z,9Z)-octadecadienoic acid + 0.0001 (6Z,9Z,12Z,15Z,18Z)-TPA + 0.0001 (6Z,9Z,12Z,15Z,18Z,21Z)-THA + 0.0001 (7Z)-octadecenoic acid + 0.0001 (7Z)-tetradecenoic acid + 0.0001 (9E)-tetradecenoic acid + 0.0001 (9Z,12Z,15Z,18Z)-TTA + 0.0001 (9Z,12Z,15Z,18Z,21Z)-TPA + 0.0001 10,13,16,19-docosatetraenoic acid + 0.0001 (10Z,13Z,16Z)-docosatrienoic acid + 0.0001 12,15,18,21-tetracosatetraenoic acid + 0.0001 13,16,19-docosatrienoic acid + 0.0001 7-palmitoleic acid + 0.0001 8,11-eicosadienoic acid + 0.0001 9-eicosenoic acid + 0.0001 9-heptadecylenic acid + 0.0001 adrenic acid + 0.0024 arachidonate + 0.0001 behenic acid + 0.0001 cerotic acid + 0.0001 cis-cetoleic acid + 0.0001 cis-erucic acid + 0.0001 cis-gondoic acid + 0.0208 cis-vaccenic acid + 0.0005 DHA + 0.0013 dihomo-gamma-linolenate + 0.0017 DPA + 0.0001 eicosanoate + 0.0001 elaidate + 0.0013 EPA + 0.0048 gamma-linolenate + 0.0001 heneicosanoic acid + 0.0001 lauric acid + 0.0001 lignocerate + 0.0741 linoleate + 0.0037 linolenate + 0.0001 margaric acid + 0.0001 mead acid + 0.0096 myristic acid + 0.0001 nervonic acid + 0.0001 nonadecylic acid + 0.122 oleate + 0.0001 omega-3-arachidonic acid + 0.64 palmitate + 0.0286 palmitolate + 0.0001 pentadecylic acid + 0.0001 physeteric acid + 0.082 stearate + 0.0028 stearidonic acid + 0.0001 tricosanoic acid + 0.0001 tridecylic acid + 0.0001 ximenic acid  (cytosol)
   Evidence: PMID 16137923

9. (10Z)-heptadecenoic acid formation
   fatty acid-LD-PC pool (liver tissue) <=> 0.0005 (10Z)-heptadecenoic acid + 0.0005 (11Z,14Z)-eicosadienoic acid + 0.0005 (11Z,14Z,17Z)-eicosatrienoic acid + 0.0005 (13Z)-eicosenoic acid + 0.0005 (13Z)-octadecenoic acid + 0.0005 (13Z,16Z)-docosadienoic acid + 0.0039 (4Z,7Z,10Z,13Z,16Z)-DPA + 0.0005 (6Z,9Z)-octadecadienoic acid + 0.0005 (6Z,9Z,12Z,15Z,18Z)-TPA + 0.0005 (6Z,9Z,12Z,15Z,18Z,21Z)-THA + 0.0005 (7Z)-octadecenoic acid + 0.0005 (7Z)-tetradecenoic acid + 0.0005 (9E)-tetradecenoic acid + 0.0005 (9Z,12Z,15Z,18Z)-TTA + 0.0005 (9Z,12Z,15Z,18Z,21Z)-TPA + 0.0005 10,13,16,19-docosatetraenoic acid + 0.0005 (10Z,13Z,16Z)-docosatrienoic acid + 0.0005 12,15,18,21-tetracosatetraenoic acid + 0.0005 13,16,19-docosatrienoic acid + 0.0005 7-palmitoleic acid + 0.0005 8,11-eicosadienoic acid + 0.0005 9-eicosenoic acid + 0.0005 9-heptadecylenic acid + 0.0011 adrenic acid + 0.0709 arachidonate + 0.0005 behenic acid + 0.0005 cerotic acid + 0.0005 cis-cetoleic acid + 0.0005 cis-erucic acid + 0.0005 cis-gondoic acid + 0.0271 cis-vaccenic acid + 0.0252 DHA + 0.0228 dihomo-gamma-linolenate + 0.0056 DPA + 0.0005 eicosanoate + 0.0005 elaidate + 0.0109 EPA + 0.0036 gamma-linolenate + 0.0005 heneicosanoic acid + 0.0005 lauric acid + 0.0005 lignocerate + 0.2479 linoleate + 0.0047 linolenate + 0.0005 margaric acid + 0.0005 mead acid + 0.0054 myristic acid + 0.0005 nervonic acid + 0.0005 nonadecylic acid + 0.1143 oleate + 0.0178 omega-3-arachidonic acid + 0.2781 palmitate + 0.0105 palmitolate + 0.0005 pentadecylic acid + 0.0005 physeteric acid + 0.1271 stearate + 0.0026 stearidonic acid + 0.0005 tricosanoic acid + 0.0005 tridecylic acid + 0.0005 ximenic acid  (cytosol)
   Evidence: PMID 16137923

10. (10Z)-heptadecenoic acid formation
   fatty acid-LD-SM pool (liver tissue) <=> 0.002 (10Z)-heptadecenoic acid + 0.002 (11Z,14Z)-eicosadienoic acid + 0.002 (11Z,14Z,17Z)-eicosatrienoic acid + 0.002 (13Z)-eicosenoic acid + 0.002 (13Z)-octadecenoic acid + 0.002 (13Z,16Z)-docosadienoic acid + 0.002 (4Z,7Z,10Z,13Z,16Z)-DPA + 0.002 (6Z,9Z)-octadecadienoic acid + 0.002 (6Z,9Z,12Z,15Z,18Z)-TPA + 0.002 (6Z,9Z,12Z,15Z,18Z,21Z)-THA + 0.002 (7Z)-octadecenoic acid + 0.002 (7Z)-tetradecenoic acid + 0.002 (9E)-tetradecenoic acid + 0.002 (9Z,12Z,15Z,18Z)-TTA + 0.002 (9Z,12Z,15Z,18Z,21Z)-TPA + 0.002 10,13,16,19-docosatetraenoic acid + 0.002 (10Z,13Z,16Z)-docosatrienoic acid + 0.002 12,15,18,21-tetracosatetraenoic acid + 0.002 13,16,19-docosatrienoic acid + 0.002 7-palmitoleic acid + 0.002 8,11-eicosadienoic acid + 0.002 9-eicosenoic acid + 0.002 9-heptadecylenic acid + 0.002 adrenic acid + 0.0136 arachidonate + 0.002 behenic acid + 0.002 cerotic acid + 0.002 cis-cetoleic acid + 0.002 cis-erucic acid + 0.002 cis-gondoic acid + 0.0453 cis-vaccenic acid + 0.003 DHA + 0.002 dihomo-gamma-linolenate + 0.002 DPA + 0.002 eicosanoate + 0.002 elaidate + 0.0068 EPA + 0.002 gamma-linolenate + 0.002 heneicosanoic acid + 0.002 lauric acid + 0.002 lignocerate + 0.025 linoleate + 0.0075 linolenate + 0.002 margaric acid + 0.002 mead acid + 0.011 myristic acid + 0.002 nervonic acid + 0.002 nonadecylic acid + 0.061 oleate + 0.002 omega-3-arachidonic acid + 0.557 palmitate + 0.0358 palmitolate + 0.002 pentadecylic acid + 0.002 physeteric acid + 0.138 stearate + 0.002 stearidonic acid + 0.002 tricosanoic acid + 0.002 tridecylic acid + 0.002 ximenic acid  (cytosol)
   Evidence: PMID 16137923

11. Fatty acid pool formation and breakdown
   fatty acid pool <=> 0.0004 (10Z)-heptadecenoic acid + 0.0004 (11Z,14Z)-eicosadienoic acid + 0.0004 (11Z,14Z,17Z)-eicosatrienoic acid + 0.0004 (13Z)-eicosenoic acid + 0.0004 (13Z)-octadecenoic acid + 0.0004 (13Z,16Z)-docosadienoic acid + 0.0038 (4Z,7Z,10Z,13Z,16Z)-DPA + 0.0004 (6Z,9Z)-octadecadienoic acid + 0.0004 (6Z,9Z,12Z,15Z,18Z)-TPA + 0.0004 (6Z,9Z,12Z,15Z,18Z,21Z)-THA + 0.0004 (7Z)-octadecenoic acid + 0.0004 (7Z)-tetradecenoic acid + 0.0004 (9E)-tetradecenoic acid + 0.0004 (9Z,12Z,15Z,18Z)-TTA + 0.0004 (9Z,12Z,15Z,18Z,21Z)-TPA + 0.0004 10,13,16,19-docosatetraenoic acid + 0.0004 (10Z,13Z,16Z)-docosatrienoic acid + 0.0004 12,15,18,21-tetracosatetraenoic acid + 0.0004 13,16,19-docosatrienoic acid + 0.0004 7-palmitoleic acid + 0.0004 8,11-eicosadienoic acid + 0.0004 9-eicosenoic acid + 0.0004 9-heptadecylenic acid + 0.0014 adrenic acid + 0.1083 arachidonate + 0.0004 behenic acid + 0.0004 cerotic acid + 0.0004 cis-cetoleic acid + 0.0004 cis-erucic acid + 0.0004 cis-gondoic acid + 0.025 cis-vaccenic acid + 0.0278 DHA + 0.0215 dihomo-gamma-linolenate + 0.0059 DPA + 0.0004 eicosanoate + 0.0004 elaidate + 0.0116 EPA + 0.0029 gamma-linolenate + 0.0004 heneicosanoic acid + 0.0004 lauric acid + 0.0004 lignocerate + 0.1915 linoleate + 0.0084 linolenate + 0.0004 margaric acid + 0.0004 mead acid + 0.0133 myristic acid + 0.0004 nervonic acid + 0.0004 nonadecylic acid + 0.1545 oleate + 0.0115 omega-3-arachidonic acid + 0.222 palmitate + 0.0219 palmitolate + 0.0004 pentadecylic acid + 0.0004 physeteric acid + 0.1498 stearate + 0.0025 stearidonic acid + 0.0004 tricosanoic acid + 0.0004 tridecylic acid + 0.0004 ximenic acid  (cytosol)

12. (10Z)-heptadecenoic acid formation
   fatty acid-LD-TG2 pool (liver tissue) => 0.0001 (10Z)-heptadecenoic acid + 0.0001 (11Z,14Z)-eicosadienoic acid + 0.0001 (11Z,14Z,17Z)-eicosatrienoic acid + 0.0001 (13Z)-eicosenoic acid + 0.0001 (13Z)-octadecenoic acid + 0.0001 (13Z,16Z)-docosadienoic acid + 0.0016 (4Z,7Z,10Z,13Z,16Z)-DPA + 0.0001 (6Z,9Z)-octadecadienoic acid + 0.0001 (6Z,9Z,12Z,15Z,18Z)-TPA + 0.0001 (6Z,9Z,12Z,15Z,18Z,21Z)-THA + 0.0001 (7Z)-octadecenoic acid + 0.0001 (7Z)-tetradecenoic acid + 0.0001 (9E)-tetradecenoic acid + 0.0001 (9Z,12Z,15Z,18Z)-TTA + 0.0001 (9Z,12Z,15Z,18Z,21Z)-TPA + 0.0001 10,13,16,19-docosatetraenoic acid + 0.0001 (10Z,13Z,16Z)-docosatrienoic acid + 0.0001 12,15,18,21-tetracosatetraenoic acid + 0.0001 13,16,19-docosatrienoic acid + 0.0001 7-palmitoleic acid + 0.0001 8,11-eicosadienoic acid + 0.0001 9-eicosenoic acid + 0.0001 9-heptadecylenic acid + 0.0032 adrenic acid + 0.0521 arachidonate + 0.0001 behenic acid + 0.0001 cerotic acid + 0.0001 cis-cetoleic acid + 0.0001 cis-erucic acid + 0.0001 cis-gondoic acid + 0.0217 cis-vaccenic acid + 0.0081 DHA + 0.0023 dihomo-gamma-linolenate + 0.0018 DPA + 0.0001 eicosanoate + 0.0001 elaidate + 0.0003 EPA + 0.003 gamma-linolenate + 0.0001 heneicosanoic acid + 0.0001 lauric acid + 0.0001 lignocerate + 0.281 linoleate + 0.0119 linolenate + 0.0001 margaric acid + 0.0001 mead acid + 0.0024 myristic acid + 0.0001 nervonic acid + 0.0001 nonadecylic acid + 0.4226 oleate + 0.0001 omega-3-arachidonic acid + 0.12 palmitate + 0.0229 palmitolate + 0.0001 pentadecylic acid + 0.0001 physeteric acid + 0.0384 stearate + 0.0025 stearidonic acid + 0.0001 tricosanoic acid + 0.0001 tridecylic acid + 0.0001 ximenic acid  (cytosol)
   Evidence: PMID 16137923

13. (10Z)-heptadecenoic acid formation
   fatty acid-LD-TG3 pool (liver tissue) => 0.0001 (10Z)-heptadecenoic acid + 0.0001 (11Z,14Z)-eicosadienoic acid + 0.0001 (11Z,14Z,17Z)-eicosatrienoic acid + 0.0001 (13Z)-eicosenoic acid + 0.0001 (13Z)-octadecenoic acid + 0.0001 (13Z,16Z)-docosadienoic acid + 0.0011 (4Z,7Z,10Z,13Z,16Z)-DPA + 0.0001 (6Z,9Z)-octadecadienoic acid + 0.0001 (6Z,9Z,12Z,15Z,18Z)-TPA + 0.0001 (6Z,9Z,12Z,15Z,18Z,21Z)-THA + 0.0001 (7Z)-octadecenoic acid + 0.0001 (7Z)-tetradecenoic acid + 0.0001 (9E)-tetradecenoic acid + 0.0001 (9Z,12Z,15Z,18Z)-TTA + 0.0001 (9Z,12Z,15Z,18Z,21Z)-TPA + 0.0001 10,13,16,19-docosatetraenoic acid + 0.0001 (10Z,13Z,16Z)-docosatrienoic acid + 0.0001 12,15,18,21-tetracosatetraenoic acid + 0.0001 13,16,19-docosatrienoic acid + 0.0001 7-palmitoleic acid + 0.0001 8,11-eicosadienoic acid + 0.0001 9-eicosenoic acid + 0.0001 9-heptadecylenic acid + 0.0022 adrenic acid + 0.0264 arachidonate + 0.0001 behenic acid + 0.0001 cerotic acid + 0.0001 cis-cetoleic acid + 0.0001 cis-erucic acid + 0.0001 cis-gondoic acid + 0.0194 cis-vaccenic acid + 0.0221 DHA + 0.0141 dihomo-gamma-linolenate + 0.0038 DPA + 0.0001 eicosanoate + 0.0001 elaidate + 0.0035 EPA + 0.0081 gamma-linolenate + 0.0001 heneicosanoic acid + 0.0001 lauric acid + 0.0001 lignocerate + 0.278 linoleate + 0.0023 linolenate + 0.0001 margaric acid + 0.0001 mead acid + 0.003 myristic acid + 0.0001 nervonic acid + 0.0001 nonadecylic acid + 0.4519 oleate + 0.0001 omega-3-arachidonic acid + 0.0849 palmitate + 0.014 palmitolate + 0.0001 pentadecylic acid + 0.0001 physeteric acid + 0.0584 stearate + 0.0026 stearidonic acid + 0.0001 tricosanoic acid + 0.0001 tridecylic acid + 0.0001 ximenic acid  (cytosol)
   Evidence: PMID 16137923

14. (10Z)-heptadecenoic acid formation
   fatty acid-LD-PE pool (liver tissue) => 0.0005 (10Z)-heptadecenoic acid + 0.0005 (11Z,14Z)-eicosadienoic acid + 0.0005 (11Z,14Z,17Z)-eicosatrienoic acid + 0.0005 (13Z)-eicosenoic acid + 0.0005 (13Z)-octadecenoic acid + 0.0005 (13Z,16Z)-docosadienoic acid + 0.0052 (4Z,7Z,10Z,13Z,16Z)-DPA + 0.0005 (6Z,9Z)-octadecadienoic acid + 0.0005 (6Z,9Z,12Z,15Z,18Z)-TPA + 0.0005 (6Z,9Z,12Z,15Z,18Z,21Z)-THA + 0.0005 (7Z)-octadecenoic acid + 0.0005 (7Z)-tetradecenoic acid + 0.0005 (9E)-tetradecenoic acid + 0.0005 (9Z,12Z,15Z,18Z)-TTA + 0.0005 (9Z,12Z,15Z,18Z,21Z)-TPA + 0.0005 10,13,16,19-docosatetraenoic acid + 0.0005 (10Z,13Z,16Z)-docosatrienoic acid + 0.0005 12,15,18,21-tetracosatetraenoic acid + 0.0005 13,16,19-docosatrienoic acid + 0.0005 7-palmitoleic acid + 0.0005 8,11-eicosadienoic acid + 0.0005 9-eicosenoic acid + 0.0005 9-heptadecylenic acid + 0.0007 adrenic acid + 0.2125 arachidonate + 0.0005 behenic acid + 0.0005 cerotic acid + 0.0005 cis-cetoleic acid + 0.0005 cis-erucic acid + 0.0005 cis-gondoic acid + 0.0285 cis-vaccenic acid + 0.0459 DHA + 0.0411 dihomo-gamma-linolenate + 0.0067 DPA + 0.0005 eicosanoate + 0.0005 elaidate + 0.0221 EPA + 0.0011 gamma-linolenate + 0.0005 heneicosanoic acid + 0.0005 lauric acid + 0.0005 lignocerate + 0.1312 linoleate + 0.0166 linolenate + 0.0005 margaric acid + 0.0005 mead acid + 0.0319 myristic acid + 0.0005 nervonic acid + 0.0005 nonadecylic acid + 0.0619 oleate + 0.0163 omega-3-arachidonic acid + 0.1243 palmitate + 0.0327 palmitolate + 0.0005 pentadecylic acid + 0.0005 physeteric acid + 0.1983 stearate + 0.0025 stearidonic acid + 0.0005 tricosanoic acid + 0.0005 tridecylic acid + 0.0005 ximenic acid  (cytosol)
   Evidence: PMID 16137923

15. (10Z)-heptadecenoic acid formation
   fatty acid-LD-PS pool (liver tissue) => 0.0005 (10Z)-heptadecenoic acid + 0.0005 (11Z,14Z)-eicosadienoic acid + 0.0005 (11Z,14Z,17Z)-eicosatrienoic acid + 0.0005 (13Z)-eicosenoic acid + 0.0005 (13Z)-octadecenoic acid + 0.0005 (13Z,16Z)-docosadienoic acid + 0.0055 (4Z,7Z,10Z,13Z,16Z)-DPA + 0.0005 (6Z,9Z)-octadecadienoic acid + 0.0005 (6Z,9Z,12Z,15Z,18Z)-TPA + 0.0005 (6Z,9Z,12Z,15Z,18Z,21Z)-THA + 0.0005 (7Z)-octadecenoic acid + 0.0005 (7Z)-tetradecenoic acid + 0.0005 (9E)-tetradecenoic acid + 0.0005 (9Z,12Z,15Z,18Z)-TTA + 0.0005 (9Z,12Z,15Z,18Z,21Z)-TPA + 0.0005 10,13,16,19-docosatetraenoic acid + 0.0005 (10Z,13Z,16Z)-docosatrienoic acid + 0.0005 12,15,18,21-tetracosatetraenoic acid + 0.0005 13,16,19-docosatrienoic acid + 0.0005 7-palmitoleic acid + 0.0005 8,11-eicosadienoic acid + 0.0005 9-eicosenoic acid + 0.0005 9-heptadecylenic acid + 0.0043 adrenic acid + 0.2005 arachidonate + 0.0005 behenic acid + 0.0005 cerotic acid + 0.0005 cis-cetoleic acid + 0.0005 cis-erucic acid + 0.0005 cis-gondoic acid + 0.0131 cis-vaccenic acid + 0.0931 DHA + 0.0089 dihomo-gamma-linolenate + 0.0329 DPA + 0.0005 eicosanoate + 0.0005 elaidate + 0.0286 EPA + 0.0011 gamma-linolenate + 0.0005 heneicosanoic acid + 0.0005 lauric acid + 0.0005 lignocerate + 0.0177 linoleate + 0.0035 linolenate + 0.0005 margaric acid + 0.0005 mead acid + 0.0055 myristic acid + 0.0005 nervonic acid + 0.0005 nonadecylic acid + 0.0323 oleate + 0.0174 omega-3-arachidonic acid + 0.0337 palmitate + 0.0058 palmitolate + 0.0005 pentadecylic acid + 0.0005 physeteric acid + 0.4731 stearate + 0.0025 stearidonic acid + 0.0005 tricosanoic acid + 0.0005 tridecylic acid + 0.0005 ximenic acid  (cytosol)
   Evidence: PMID 16137923

16. (10Z)-heptadecenoic acid formation
   fatty acid-LD-PI pool (liver tissue) => 0.0005 (10Z)-heptadecenoic acid + 0.0005 (11Z,14Z)-eicosadienoic acid + 0.0005 (11Z,14Z,17Z)-eicosatrienoic acid + 0.0005 (13Z)-eicosenoic acid + 0.0005 (13Z)-octadecenoic acid + 0.0005 (13Z,16Z)-docosadienoic acid + 0.0124 (4Z,7Z,10Z,13Z,16Z)-DPA + 0.0005 (6Z,9Z)-octadecadienoic acid + 0.0005 (6Z,9Z,12Z,15Z,18Z)-TPA + 0.0005 (6Z,9Z,12Z,15Z,18Z,21Z)-THA + 0.0005 (7Z)-octadecenoic acid + 0.0005 (7Z)-tetradecenoic acid + 0.0005 (9E)-tetradecenoic acid + 0.0005 (9Z,12Z,15Z,18Z)-TTA + 0.0005 (9Z,12Z,15Z,18Z,21Z)-TPA + 0.0005 10,13,16,19-docosatetraenoic acid + 0.0005 (10Z,13Z,16Z)-docosatrienoic acid + 0.0005 12,15,18,21-tetracosatetraenoic acid + 0.0005 13,16,19-docosatrienoic acid + 0.0005 7-palmitoleic acid + 0.0005 8,11-eicosadienoic acid + 0.0005 9-eicosenoic acid + 0.0005 9-heptadecylenic acid + 0.0031 adrenic acid + 0.2118 arachidonate + 0.0005 behenic acid + 0.0005 cerotic acid + 0.0005 cis-cetoleic acid + 0.0005 cis-erucic acid + 0.0005 cis-gondoic acid + 0.0266 cis-vaccenic acid + 0.0269 DHA + 0.0228 dihomo-gamma-linolenate + 0.0101 DPA + 0.0005 eicosanoate + 0.0005 elaidate + 0.0043 EPA + 0.0012 gamma-linolenate + 0.0005 heneicosanoic acid + 0.0005 lauric acid + 0.0005 lignocerate + 0.0678 linoleate + 0.0019 linolenate + 0.0005 margaric acid + 0.0005 mead acid + 0.0056 myristic acid + 0.0005 nervonic acid + 0.0005 nonadecylic acid + 0.136 oleate + 0.0179 omega-3-arachidonic acid + 0.0678 palmitate + 0.0053 palmitolate + 0.0005 pentadecylic acid + 0.0005 physeteric acid + 0.3553 stearate + 0.0027 stearidonic acid + 0.0005 tricosanoic acid + 0.0005 tridecylic acid + 0.0005 ximenic acid  (cytosol)
   Evidence: PMID 16137923

17. (2E)-dodecenoyl-CoA formation
   4(R)-hydroxy-dodec-(6Z)-enoate + CoA => (2E)-dodecenoyl-CoA + H+ + O2  (mitochondria)

18. (2E)-dodecenoyl-CoA formation
   4(S)-hydroxy-dodec-(6Z)-enoate + CoA => (2E)-dodecenoyl-CoA + H+ + O2  (mitochondria)

19. apoA1 formation
   HDL remnant => 2 apoA1 + 30 H+ + 90 PC-LD pool + 25 PE-LD pool + 30 PS-LD pool + 75 SM pool  (lysosome)

20. HDL formation
   2 apoA1 + 20 cholesterol + 160 cholesterol-ester pool + 30 H+ + 90 PC-LD pool + 25 PE-LD pool + 30 PS-LD pool + 75 SM pool => HDL  (endoplasmic reticulum)

21. 2-lysolecithin pool formation
   LDL remnant => 25 2-lysolecithin pool + apoB100 + 110 CDP-diacylglycerol-LD-PI pool + 220 H+ + 425 PC-LD pool + 30 PE-LD pool + 160 SM pool  (lysosome)

22. LDL formation
   25 2-lysolecithin pool + apoB100 + 110 CDP-diacylglycerol-LD-PI pool + 680 cholesterol + 1515 cholesterol-ester pool + 220 H+ + 425 PC-LD pool + 30 PE-LD pool + 160 SM pool => LDL  (endoplasmic reticulum)

23. 2-lysolecithin pool formation
   VLDL remnant => 165 2-lysolecithin pool + apoB100 + 7 apoE + 500 cholesterol + 1645 cholesterol-ester pool + H+ + 2165 PC-LD pool + 185 PE-LD pool + PI pool + 755 SM pool  (lysosome)

24. cholesterol-ester pool formation and breakdown
   cholesterol-ester pool <=> 0.0004 cholesterol-ester-10,13,16,19-docosa + 0.0004 cholesterol-ester-10,13,16-docosa + 0.0004 cholesterol-ester-10-hepta + 0.0004 cholesterol-ester-11,14,17-eico + 0.0004 cholesterol-ester-11,14-eicosa + 0.0004 cholesterol-ester-11-docose + 0.0004 cholesterol-ester-11-eico + 0.0004 cholesterol-ester-12,15,18,21-tetracosa + 0.0004 cholesterol-ester-13,16,19-doco + 0.0004 cholesterol-ester-13,16-docosa + 0.0004 cholesterol-ester-13-docose + 0.0004 cholesterol-ester-13-eicose + 0.0004 cholesterol-ester-13-octade + 0.0004 cholesterol-ester-15-tetra + 0.0278 cholesterol-ester-4,7,10,13,16,19-doco + 0.0038 cholesterol-ester-4,7,10,13,16-docosa + 0.0116 cholesteryl (5Z,8Z,11Z,14Z,17Z)-eicosapentaenoate + 0.0004 cholesterol-ester-5,8,11-eico + 0.0004 cholesterol-ester-5-tetra + 0.0004 cholesterol-ester-6,9,12,15,18,21-tetra + 0.0004 cholesterol-ester-6,9,12,15,18-tetraco + 0.0025 cholesterol-ester-6,9,12,15-octa + 0.0004 cholesterol-ester-6,9-octa + 0.0059 cholesterol-ester-7,10,13,16,19-docosa + 0.0014 cholesterol-ester-7,10,13,16-docosa + 0.0004 cholesterol-ester-7-hexa + 0.0004 cholesterol-ester-7-octade + 0.0004 cholesterol-ester-7-tetrade + 0.0115 cholesterol-ester-8,11,14,17-eico + 0.0004 cholesterol-ester-8,11-eico + 0.0004 cholesterol-ester-9,12,15,18,21-tetra + 0.0004 cholesterol-ester-9,12,15,18-tetraco + 0.0004 cholesterol-ester-9-eicose + 0.0004 cholesterol-ester-9-heptade + 0.0004 cholesterol-ester-9-octa + 0.0004 cholesterol-ester-9-tetrade + 0.1083 cholesterol-ester-arach + 0.025 cholesterol-ester-cis-vac + 0.0215 cholesterol-ester-dihomo-gamma + 0.0004 cholesterol-ester-docosa + 0.0004 cholesterol-ester-eico + 0.0029 cholesterol-ester-gamma-lin + 0.0004 cholesterol-ester-heneico + 0.0004 cholesterol-ester-hepta + 0.0004 cholesterol-ester-hexacosa + 0.0004 cholesterol-ester-hexecose + 0.0004 cholesterol-ester-laur + 0.1915 cholesterol-ester-lin + 0.0084 cholesterol-ester-linolen + 0.0133 cholesterol-ester-myrist + 0.0004 cholesterol-ester-nanode + 0.1545 cholesterol-ester-ol + 0.222 cholesterol-ester-palm + 0.0219 cholesterol-ester-palmn + 0.0004 cholesterol-ester-penta + 0.1498 cholesterol-ester-stea + 0.0004 cholesterol-ester-tetraco + 0.0004 cholesterol-ester-trico + 0.0004 cholesterol-ester-tridec  (lysosome)

25. VLDL formation
   165 2-lysolecithin pool + apoB100 + 7 apoE + 500 cholesterol + 1645 cholesterol-ester pool + H+ + 2165 PC-LD pool + 185 PE-LD pool + PI pool + 755 SM pool + 10385 TAG-VLDL pool => VLDL  (endoplasmic reticulum)

26. 2-lysolecithin pool formation
   chylomicron remnant => 2-lysolecithin pool + apoB48 + apoE + 2 cholesterol + 3 cholesterol-ester pool + 2 H+ + PC-LD pool + PE-LD pool + PI pool + PS-LD pool + SM pool + 90 TAG-chylomicron pool  (lysosome)

27. (10Z)-heptadecenoic acid formation
   fatty acid-LD-PC pool (liver tissue) => 0.0005 (10Z)-heptadecenoic acid + 0.0005 (11Z,14Z)-eicosadienoic acid + 0.0005 (11Z,14Z,17Z)-eicosatrienoic acid + 0.0005 (13Z)-eicosenoic acid + 0.0005 (13Z)-octadecenoic acid + 0.0005 (13Z,16Z)-docosadienoic acid + 0.0039 (4Z,7Z,10Z,13Z,16Z)-DPA + 0.0005 (6Z,9Z)-octadecadienoic acid + 0.0005 (6Z,9Z,12Z,15Z,18Z)-TPA + 0.0005 (6Z,9Z,12Z,15Z,18Z,21Z)-THA + 0.0005 (7Z)-octadecenoic acid + 0.0005 (7Z)-tetradecenoic acid + 0.0005 (9E)-tetradecenoic acid + 0.0005 (9Z,12Z,15Z,18Z)-TTA + 0.0005 (9Z,12Z,15Z,18Z,21Z)-TPA + 0.0005 10,13,16,19-docosatetraenoic acid + 0.0005 (10Z,13Z,16Z)-docosatrienoic acid + 0.0005 12,15,18,21-tetracosatetraenoic acid + 0.0005 13,16,19-docosatrienoic acid + 0.0005 7-palmitoleic acid + 0.0005 8,11-eicosadienoic acid + 0.0005 9-eicosenoic acid + 0.0005 9-heptadecylenic acid + 0.0011 adrenic acid + 0.0709 arachidonate + 0.0005 behenic acid + 0.0005 cerotic acid + 0.0005 cis-cetoleic acid + 0.0005 cis-erucic acid + 0.0005 cis-gondoic acid + 0.0271 cis-vaccenic acid + 0.0252 DHA + 0.0228 dihomo-gamma-linolenate + 0.0056 DPA + 0.0005 eicosanoate + 0.0005 elaidate + 0.0109 EPA + 0.0036 gamma-linolenate + 0.0005 heneicosanoic acid + 0.0005 lauric acid + 0.0005 lignocerate + 0.2479 linoleate + 0.0047 linolenate + 0.0005 margaric acid + 0.0005 mead acid + 0.0054 myristic acid + 0.0005 nervonic acid + 0.0005 nonadecylic acid + 0.1143 oleate + 0.0178 omega-3-arachidonic acid + 0.2781 palmitate + 0.0105 palmitolate + 0.0005 pentadecylic acid + 0.0005 physeteric acid + 0.1271 stearate + 0.0026 stearidonic acid + 0.0005 tricosanoic acid + 0.0005 tridecylic acid + 0.0005 ximenic acid  (endoplasmic reticulum)
   Evidence: PMID 16137923

28. Fatty acid pool formation and breakdown
   fatty acid pool <=> 0.0004 (10Z)-heptadecenoic acid + 0.0004 (11Z,14Z)-eicosadienoic acid + 0.0004 (11Z,14Z,17Z)-eicosatrienoic acid + 0.0004 (13Z)-eicosenoic acid + 0.0004 (13Z)-octadecenoic acid + 0.0004 (13Z,16Z)-docosadienoic acid + 0.0038 (4Z,7Z,10Z,13Z,16Z)-DPA + 0.0004 (6Z,9Z)-octadecadienoic acid + 0.0004 (6Z,9Z,12Z,15Z,18Z)-TPA + 0.0004 (6Z,9Z,12Z,15Z,18Z,21Z)-THA + 0.0004 (7Z)-octadecenoic acid + 0.0004 (7Z)-tetradecenoic acid + 0.0004 (9E)-tetradecenoic acid + 0.0004 (9Z,12Z,15Z,18Z)-TTA + 0.0004 (9Z,12Z,15Z,18Z,21Z)-TPA + 0.0004 10,13,16,19-docosatetraenoic acid + 0.0004 (10Z,13Z,16Z)-docosatrienoic acid + 0.0004 12,15,18,21-tetracosatetraenoic acid + 0.0004 13,16,19-docosatrienoic acid + 0.0004 7-palmitoleic acid + 0.0004 8,11-eicosadienoic acid + 0.0004 9-eicosenoic acid + 0.0004 9-heptadecylenic acid + 0.0014 adrenic acid + 0.1083 arachidonate + 0.0004 behenic acid + 0.0004 cerotic acid + 0.0004 cis-cetoleic acid + 0.0004 cis-erucic acid + 0.0004 cis-gondoic acid + 0.025 cis-vaccenic acid + 0.0278 DHA + 0.0215 dihomo-gamma-linolenate + 0.0059 DPA + 0.0004 eicosanoate + 0.0004 elaidate + 0.0116 EPA + 0.0029 gamma-linolenate + 0.0004 heneicosanoic acid + 0.0004 lauric acid + 0.0004 lignocerate + 0.1915 linoleate + 0.0084 linolenate + 0.0004 margaric acid + 0.0004 mead acid + 0.0133 myristic acid + 0.0004 nervonic acid + 0.0004 nonadecylic acid + 0.1545 oleate + 0.0115 omega-3-arachidonic acid + 0.222 palmitate + 0.0219 palmitolate + 0.0004 pentadecylic acid + 0.0004 physeteric acid + 0.1498 stearate + 0.0025 stearidonic acid + 0.0004 tricosanoic acid + 0.0004 tridecylic acid + 0.0004 ximenic acid  (endoplasmic reticulum)

29. TAG-chylomicron pool formation
   TAG-extraction => 0.5 TAG-chylomicron pool + 0.5 TAG-VLDL pool  (extracellular)

30. 1-acylglycerol-3-phosphate pool formation and breakdown
   1-acylglycerol-3P pool <=> 0.0004 1-acylglycerol-3P-10,13,16,19-doco + 0.0004 1-acylglycerol-3P-10,13,16-docosa + 0.0004 1-acylglycerol-3P-10-heptade + 0.0004 1-acylglycerol-3P-11,14,17-eico + 0.0004 1-acylglycerol-3P-11,14-eicosa + 0.0004 1-acylglycerol-3P-11-docose + 0.0004 1-acylglycerol-3P-11-eico + 0.0004 1-acylglycerol-3P-12,15,18,21-tetra + 0.0004 1-acylglycerol-3P-13,16,19-doco + 0.0004 1-acylglycerol-3P-13,16-docosa + 0.0004 1-acylglycerol-3P-13-docose + 0.0004 1-acylglycerol-3P-13-eicose + 0.0004 1-acylglycerol-3P-13-octade + 0.0004 1-acylglycerol-3P-15-tetra + 0.0278 1-acylglycerol-3P-4,7,10,13,16,19-doco + 0.0038 1-acylglycerol-3P-4,7,10,13,16-docosa + 0.0116 1-acylglycerol-3P-5,8,11,14,17-eico + 0.0004 1-acylglycerol-3P-5,8,11-eico + 0.0004 1-acylglycerol-3P-5-tetrade + 0.0004 1-acylglycerol-3P-6,9,12,15,18,21-tetra + 0.0004 1-acylglycerol-3P-6,9,12,15,18-tetraco + 0.0025 1-acylglycerol-3P-6,9,12,15-octa + 0.0004 1-acylglycerol-3P-6,9-octa + 0.0059 1-acylglycerol-3P-7,10,13,16,19-docosa + 0.0014 1-acylglycerol-3P-7,10,13,16-docosa + 0.0004 1-acylglycerol-3P-7-hexade + 0.0004 1-acylglycerol-3P-7-octade + 0.0004 1-acylglycerol-3P-7-tetrade + 0.0115 1-acylglycerol-3P-8,11,14,17-eico + 0.0004 1-acylglycerol-3P-8,11-eico + 0.0004 1-acylglycerol-3P-9,12,15,18,21-tetra + 0.0004 1-acylglycerol-3P-9,12,15,18-tetraco + 0.0004 1-acylglycerol-3P-9-eicose + 0.0004 1-acylglycerol-3P-9-heptade + 0.0004 1-acylglycerol-3P-9-octade + 0.0004 1-acylglycerol-3P-9-tetrade + 0.1083 1-acylglycerol-3P-arach + 0.025 1-acylglycerol-3P-cis-vac + 0.0215 1-acylglycerol-3P-dihomo-gamma + 0.0004 1-acylglycerol-3P-docosa + 0.0004 1-acylglycerol-3P-eico + 0.0029 1-acylglycerol-3P-gamma-lin + 0.0004 1-acylglycerol-3P-heneico + 0.0004 1-acylglycerol-3P-heptade + 0.0004 1-acylglycerol-3P-hexacosa + 0.0004 1-acylglycerol-3P-hexecose + 0.0004 1-acylglycerol-3P-laur + 0.1915 1-acylglycerol-3P-lin + 0.0084 1-acylglycerol-3P-linolen + 0.0133 1-acylglycerol-3P-myrist + 0.0004 1-acylglycerol-3P-nanode + 0.1545 1-acylglycerol-3P-ol + 0.222 1-acylglycerol-3P-palm + 0.0219 1-acylglycerol-3P-palmn + 0.0004 1-acylglycerol-3P-pentade + 0.1498 1-acylglycerol-3P-stea + 0.0004 1-acylglycerol-3P-tetraco + 0.0004 1-acylglycerol-3P-trico + 0.0004 1-acylglycerol-3P-tridec  (cytosol)

31. 1-acylglycerol-3P-LD-TG1 pool (liver tissue) formation
   0.0001 1-acylglycerol-3P-10,13,16,19-doco + 0.0001 1-acylglycerol-3P-10,13,16-docosa + 0.0001 1-acylglycerol-3P-10-heptade + 0.0001 1-acylglycerol-3P-11,14,17-eico + 0.0001 1-acylglycerol-3P-11,14-eicosa + 0.0001 1-acylglycerol-3P-11-docose + 0.0001 1-acylglycerol-3P-11-eico + 0.0001 1-acylglycerol-3P-12,15,18,21-tetra + 0.0001 1-acylglycerol-3P-13,16,19-doco + 0.0001 1-acylglycerol-3P-13,16-docosa + 0.0001 1-acylglycerol-3P-13-docose + 0.0001 1-acylglycerol-3P-13-eicose + 0.0001 1-acylglycerol-3P-13-octade + 0.0001 1-acylglycerol-3P-15-tetra + 0.0005 1-acylglycerol-3P-4,7,10,13,16,19-doco + 0.0001 1-acylglycerol-3P-4,7,10,13,16-docosa + 0.0013 1-acylglycerol-3P-5,8,11,14,17-eico + 0.0001 1-acylglycerol-3P-5,8,11-eico + 0.0001 1-acylglycerol-3P-5-tetrade + 0.0001 1-acylglycerol-3P-6,9,12,15,18,21-tetra + 0.0001 1-acylglycerol-3P-6,9,12,15,18-tetraco + 0.0028 1-acylglycerol-3P-6,9,12,15-octa + 0.0001 1-acylglycerol-3P-6,9-octa + 0.0017 1-acylglycerol-3P-7,10,13,16,19-docosa + 0.0001 1-acylglycerol-3P-7,10,13,16-docosa + 0.0286 1-acylglycerol-3P-7-hexade + 0.0001 1-acylglycerol-3P-7-octade + 0.0001 1-acylglycerol-3P-7-tetrade + 0.0001 1-acylglycerol-3P-8,11,14,17-eico + 0.0001 1-acylglycerol-3P-8,11-eico + 0.0001 1-acylglycerol-3P-9,12,15,18,21-tetra + 0.0001 1-acylglycerol-3P-9,12,15,18-tetraco + 0.0001 1-acylglycerol-3P-9-eicose + 0.0001 1-acylglycerol-3P-9-heptade + 0.0001 1-acylglycerol-3P-9-octade + 0.0001 1-acylglycerol-3P-9-tetrade + 0.0024 1-acylglycerol-3P-arach + 0.0208 1-acylglycerol-3P-cis-vac + 0.0013 1-acylglycerol-3P-dihomo-gamma + 0.0001 1-acylglycerol-3P-docosa + 0.0001 1-acylglycerol-3P-eico + 0.0048 1-acylglycerol-3P-gamma-lin + 0.0001 1-acylglycerol-3P-heneico + 0.0001 1-acylglycerol-3P-heptade + 0.0001 1-acylglycerol-3P-hexacosa + 0.0001 1-acylglycerol-3P-hexecose + 0.0001 1-acylglycerol-3P-laur + 0.0741 1-acylglycerol-3P-lin + 0.0037 1-acylglycerol-3P-linolen + 0.0096 1-acylglycerol-3P-myrist + 0.0001 1-acylglycerol-3P-nanode + 0.122 1-acylglycerol-3P-ol + 0.64 1-acylglycerol-3P-palm + 0.0001 1-acylglycerol-3P-palmn + 0.0001 1-acylglycerol-3P-pentade + 0.082 1-acylglycerol-3P-stea + 0.0001 1-acylglycerol-3P-tetraco + 0.0001 1-acylglycerol-3P-trico + 0.0001 1-acylglycerol-3P-tridec => 1-acylglycerol-3P-LD-TG1 pool (liver tissue)  (cytosol)
   Evidence: PMID 16137923

32. 1-acylglycerol-3P-LD-PC pool (liver tissue) formation
   0.0005 1-acylglycerol-3P-10,13,16,19-doco + 0.0005 1-acylglycerol-3P-10,13,16-docosa + 0.0005 1-acylglycerol-3P-10-heptade + 0.0005 1-acylglycerol-3P-11,14,17-eico + 0.0005 1-acylglycerol-3P-11,14-eicosa + 0.0005 1-acylglycerol-3P-11-docose + 0.0005 1-acylglycerol-3P-11-eico + 0.0005 1-acylglycerol-3P-12,15,18,21-tetra + 0.0005 1-acylglycerol-3P-13,16,19-doco + 0.0005 1-acylglycerol-3P-13,16-docosa + 0.0005 1-acylglycerol-3P-13-docose + 0.0005 1-acylglycerol-3P-13-eicose + 0.0005 1-acylglycerol-3P-13-octade + 0.0005 1-acylglycerol-3P-15-tetra + 0.0252 1-acylglycerol-3P-4,7,10,13,16,19-doco + 0.0039 1-acylglycerol-3P-4,7,10,13,16-docosa + 0.0109 1-acylglycerol-3P-5,8,11,14,17-eico + 0.0005 1-acylglycerol-3P-5,8,11-eico + 0.0005 1-acylglycerol-3P-5-tetrade + 0.0005 1-acylglycerol-3P-6,9,12,15,18,21-tetra + 0.0005 1-acylglycerol-3P-6,9,12,15,18-tetraco + 0.0026 1-acylglycerol-3P-6,9,12,15-octa + 0.0005 1-acylglycerol-3P-6,9-octa + 0.0056 1-acylglycerol-3P-7,10,13,16,19-docosa + 0.0011 1-acylglycerol-3P-7,10,13,16-docosa + 0.0105 1-acylglycerol-3P-7-hexade + 0.0005 1-acylglycerol-3P-7-octade + 0.0005 1-acylglycerol-3P-7-tetrade + 0.0178 1-acylglycerol-3P-8,11,14,17-eico + 0.0005 1-acylglycerol-3P-8,11-eico + 0.0005 1-acylglycerol-3P-9,12,15,18,21-tetra + 0.0005 1-acylglycerol-3P-9,12,15,18-tetraco + 0.0005 1-acylglycerol-3P-9-eicose + 0.0005 1-acylglycerol-3P-9-heptade + 0.0005 1-acylglycerol-3P-9-octade + 0.0005 1-acylglycerol-3P-9-tetrade + 0.0709 1-acylglycerol-3P-arach + 0.0271 1-acylglycerol-3P-cis-vac + 0.0228 1-acylglycerol-3P-dihomo-gamma + 0.0005 1-acylglycerol-3P-docosa + 0.0005 1-acylglycerol-3P-eico + 0.0036 1-acylglycerol-3P-gamma-lin + 0.0005 1-acylglycerol-3P-heneico + 0.0005 1-acylglycerol-3P-heptade + 0.0005 1-acylglycerol-3P-hexacosa + 0.0005 1-acylglycerol-3P-hexecose + 0.0005 1-acylglycerol-3P-laur + 0.2479 1-acylglycerol-3P-lin + 0.0047 1-acylglycerol-3P-linolen + 0.0054 1-acylglycerol-3P-myrist + 0.0005 1-acylglycerol-3P-nanode + 0.1143 1-acylglycerol-3P-ol + 0.2781 1-acylglycerol-3P-palm + 0.0005 1-acylglycerol-3P-palmn + 0.0005 1-acylglycerol-3P-pentade + 0.1271 1-acylglycerol-3P-stea + 0.0005 1-acylglycerol-3P-tetraco + 0.0005 1-acylglycerol-3P-trico + 0.0005 1-acylglycerol-3P-tridec => 1-acylglycerol-3P-LD-PC pool (liver tissue)  (cytosol)
   Evidence: PMID 16137924

33. 1-acylglycerol-3P-LD-PE pool (liver tissue) formation
   0.0005 1-acylglycerol-3P-10,13,16,19-doco + 0.0005 1-acylglycerol-3P-10,13,16-docosa + 0.0005 1-acylglycerol-3P-10-heptade + 0.0005 1-acylglycerol-3P-11,14,17-eico + 0.0005 1-acylglycerol-3P-11,14-eicosa + 0.0005 1-acylglycerol-3P-11-docose + 0.0005 1-acylglycerol-3P-11-eico + 0.0005 1-acylglycerol-3P-12,15,18,21-tetra + 0.0005 1-acylglycerol-3P-13,16,19-doco + 0.0005 1-acylglycerol-3P-13,16-docosa + 0.0005 1-acylglycerol-3P-13-docose + 0.0005 1-acylglycerol-3P-13-eicose + 0.0005 1-acylglycerol-3P-13-octade + 0.0005 1-acylglycerol-3P-15-tetra + 0.0459 1-acylglycerol-3P-4,7,10,13,16,19-doco + 0.0052 1-acylglycerol-3P-4,7,10,13,16-docosa + 0.0221 1-acylglycerol-3P-5,8,11,14,17-eico + 0.0005 1-acylglycerol-3P-5,8,11-eico + 0.0005 1-acylglycerol-3P-5-tetrade + 0.0005 1-acylglycerol-3P-6,9,12,15,18,21-tetra + 0.0005 1-acylglycerol-3P-6,9,12,15,18-tetraco + 0.0025 1-acylglycerol-3P-6,9,12,15-octa + 0.0005 1-acylglycerol-3P-6,9-octa + 0.0067 1-acylglycerol-3P-7,10,13,16,19-docosa + 0.0007 1-acylglycerol-3P-7,10,13,16-docosa + 0.0327 1-acylglycerol-3P-7-hexade + 0.0005 1-acylglycerol-3P-7-octade + 0.0005 1-acylglycerol-3P-7-tetrade + 0.0163 1-acylglycerol-3P-8,11,14,17-eico + 0.0005 1-acylglycerol-3P-8,11-eico + 0.0005 1-acylglycerol-3P-9,12,15,18,21-tetra + 0.0005 1-acylglycerol-3P-9,12,15,18-tetraco + 0.0005 1-acylglycerol-3P-9-eicose + 0.0005 1-acylglycerol-3P-9-heptade + 0.0005 1-acylglycerol-3P-9-octade + 0.0005 1-acylglycerol-3P-9-tetrade + 0.2125 1-acylglycerol-3P-arach + 0.0285 1-acylglycerol-3P-cis-vac + 0.0411 1-acylglycerol-3P-dihomo-gamma + 0.0005 1-acylglycerol-3P-docosa + 0.0005 1-acylglycerol-3P-eico + 0.0011 1-acylglycerol-3P-gamma-lin + 0.0005 1-acylglycerol-3P-heneico + 0.0005 1-acylglycerol-3P-heptade + 0.0005 1-acylglycerol-3P-hexacosa + 0.0005 1-acylglycerol-3P-hexecose + 0.0005 1-acylglycerol-3P-laur + 0.1312 1-acylglycerol-3P-lin + 0.0166 1-acylglycerol-3P-linolen + 0.0319 1-acylglycerol-3P-myrist + 0.0005 1-acylglycerol-3P-nanode + 0.0619 1-acylglycerol-3P-ol + 0.1243 1-acylglycerol-3P-palm + 0.0005 1-acylglycerol-3P-palmn + 0.0005 1-acylglycerol-3P-pentade + 0.1983 1-acylglycerol-3P-stea + 0.0005 1-acylglycerol-3P-tetraco + 0.0005 1-acylglycerol-3P-trico + 0.0005 1-acylglycerol-3P-tridec => 1-acylglycerol-3P-LD-PE pool (liver tissue)  (cytosol)
   Evidence: PMID 16137925